# Biosynthesis of secondary metabolites - Sinocyclocheilus grahami (golden-line barbel) (part 2 of 3)
KEGG pathway sgh01110
Organism: Sinocyclocheilus grahami (golden-line barbel) (Eukaryotes > Animals > Fishes > Cypriniformes)
Genes are placed on KEGG's reference pathway by orthology. The organism may not use every step.

Further reactions
* Pyruvate <=> Acetyl-CoA. Pyruvate + CoA + NAD+ <=> Acetyl-CoA + CO2 + NADH + H+ (R00209, EC 1.2.1.104). Catalysed by pyruvate dehydrogenase E1 component subunit alpha: 107586777, 107592287, 107599948; pyruvate dehydrogenase E1 component subunit beta: 107586915, pdhb (107593072); dihydrolipoyl dehydrogenase: 107575708, 107576250, 107598889; pyruvate dehydrogenase E2 component (dihydrolipoyllysine-residue acetyltransferase): dlat (107551651), 107603285.
* Oxaloacetate <=> Phosphoenolpyruvate. GTP + Oxaloacetate <=> GDP + Phosphoenolpyruvate + CO2 (R00431, EC 4.1.1.32). Catalysed by phosphoenolpyruvate carboxykinase (GTP): 107560258, pck1 (107564839), 107589937.
* Oxaloacetate <=> Phosphoenolpyruvate. ITP + Oxaloacetate <=> IDP + Phosphoenolpyruvate + CO2 (R00726, EC 4.1.1.32). Catalysed by phosphoenolpyruvate carboxykinase (GTP): 107560258, pck1, 107589937.
* Sinapyl alcohol <=> Syringyl lignin (R03919, EC 1.11.1.7). Catalysed by peroxiredoxin 6: 107568324, 107581500, prdx6 (107597803).
* 3,4-Dihydroxy-L-phenylalanine <=> Dopamine. 3,4-Dihydroxy-L-phenylalanine <=> Dopamine + CO2 (R02080, EC 4.1.1.28). Catalysed by aromatic-L-amino-acid/L-tryptophan decarboxylase: 107551213, 107601670.
* Dopamine <=> 3,4-Dihydroxyphenylacetaldehyde. Dopamine + H2O + Oxygen <=> 3,4-Dihydroxyphenylacetaldehyde + Ammonia + Hydrogen peroxide (R04300, EC 1.4.3.21, 1.4.3.4). Catalysed by monoamine oxidase: 107553718, maoa (107565948), 107595828; primary-amine oxidase: aoc2 (107582984).
* L-Tyrosine <=> 3-(4-Hydroxyphenyl)pyruvate. L-Tyrosine + H2O + Oxygen <=> 3-(4-Hydroxyphenyl)pyruvate + Ammonia + Hydrogen peroxide (R00729, EC 1.4.3.2). Catalysed by L-amino-acid oxidase: 107586302, 107601700.
* L-Tyrosine <=> 3,4-Dihydroxy-L-phenylalanine. L-Tyrosine + Oxygen <=> 3,4-Dihydroxy-L-phenylalanine + H2O (R00731, EC 1.14.18.1). Catalysed by tyrosinase: tyr (107558837).
* L-Tyrosine <=> 3-(4-Hydroxyphenyl)pyruvate. L-Tyrosine + 2-Oxoglutarate <=> 3-(4-Hydroxyphenyl)pyruvate + L-Glutamate (R00734, EC 2.6.1.1, 2.6.1.5). Catalysed by tyrosine aminotransferase: 107559814, tat; aspartate aminotransferase, cytoplasmic: got1l1, 107586067, 107601049; aspartate aminotransferase, mitochondrial: 107557508, 107583854, 107596461, got2a.
* L-Tyrosine <=> Tyramine. L-Tyrosine <=> Tyramine + CO2 (R00736, EC 4.1.1.28). Catalysed by aromatic-L-amino-acid/L-tryptophan decarboxylase: 107551213, 107601670.
* Tyramine <=> Dopamine. Tyramine + Oxygen + NADH + H+ <=> Dopamine + NAD+ + H2O (R02383, EC 1.14.18.1). Catalysed by tyrosinase: tyr.
* L-Tyrosine <=> 3,4-Dihydroxy-L-phenylalanine. L-Tyrosine + Tetrahydrobiopterin + Oxygen <=> 3,4-Dihydroxy-L-phenylalanine + 4a-Hydroxytetrahydrobiopterin (R07212, EC 1.14.16.2). Catalysed by tyrosine 3-monooxygenase: th (107553859), 107572878, th2 (107587609), 107590157.
* Coniferyl alcohol <=> Guaiacyl lignin (R02596, EC 1.11.1.7). Catalysed by peroxiredoxin 6: 107568324, 107581500, prdx6.
* 4-Coumaryl alcohol <=> p-Hydroxyphenyl lignin (R04007, EC 1.11.1.7). Catalysed by peroxiredoxin 6: 107568324, 107581500, prdx6.
* Dimethylallyl diphosphate <=> tRNA containing 6-isopentenyladenosine. Dimethylallyl diphosphate + tRNA adenine <=> Diphosphate + tRNA containing 6-isopentenyladenosine (R01122, EC 2.5.1.75). Catalysed by tRNA dimethylallyltransferase: trit1 (107562762), 107584326.
* Menaquinone <=> Menaquinol. Menaquinone + H+ + NADH <=> Menaquinol + NAD+ (R02964, EC 1.6.5.2). Catalysed by NAD(P)H dehydrogenase (quinone): 107555072, 107555073, 107571720, 107601065.
* Menaquinol <=> 2,3-Epoxymenaquinone. 2,3-Epoxymenaquinone + Gla protein + H2O <=> Menaquinol + Gla protein precursor + CO2 + Oxygen (R09991, EC 4.1.1.90). Catalysed by vitamin K-dependent gamma-carboxylase: 107562573, 107569403.
* Menaquinone <=> 2,3-Epoxymenaquinone. 2,3-Epoxymenaquinone + Dithiothreitol <=> Menaquinone + Oxidized dithiothreitol + H2O (R09992, EC 1.17.4.4). Catalysed by vitamin-K-epoxide reductase (warfarin-sensitive): 107563435, 107598672.
* Phylloquinol <=> Phylloquinone. Phylloquinone + NADH + H+ <=> Phylloquinol + NAD+ (R03816, EC 1.6.5.2). Catalysed by NAD(P)H dehydrogenase (quinone): 107555072, 107555073, 107571720, 107601065.
* Phylloquinone <=> Vitamin K1 epoxide. Phylloquinone + Oxidized dithiothreitol + H2O <=> Vitamin K1 epoxide + Dithiothreitol (R03511, EC 1.17.4.4). Catalysed by vitamin-K-epoxide reductase (warfarin-sensitive): 107563435, 107598672.
* Phylloquinol <=> Vitamin K1 epoxide. Gla protein + Vitamin K1 epoxide + H2O <=> Gla protein precursor + Phylloquinol + CO2 + Oxygen (R05144, EC 4.1.1.90). Catalysed by vitamin K-dependent gamma-carboxylase: 107562573, 107569403.
* L-Histidine <=> Histamine. L-Histidine <=> Histamine + CO2 (R01167, EC 4.1.1.22). Catalysed by histidine decarboxylase: hdc (107569986).
* 2-Oxoglutarate <=> Succinyl-CoA. 2-Oxoglutarate + CoA + NAD+ <=> Succinyl-CoA + CO2 + NADH + H+ (R08549, EC 1.2.1.105). Catalysed by 2-oxoglutarate dehydrogenase E1 component: ogdhb (107554543), ogdha (107566960), 107585351, ogdhl (107588648), 107588948, 107591944; dihydrolipoyl dehydrogenase: 107575708, 107576250, 107598889; 2-oxoglutarate dehydrogenase E2 component (dihydrolipoamide succinyltransferase): 107554778, dlst (107563611).
* L-Glutamate <=> L-Glutamyl 5-phosphate. ATP + L-Glutamate <=> ADP + L-Glutamyl 5-phosphate (R00239, EC 2.7.2.11). Catalysed by delta-1-pyrroline-5-carboxylate synthetase: aldh18a1 (107566204), 107581629.
* L-Glutamate <=> N-Acetyl-L-glutamate. Acetyl-CoA + L-Glutamate <=> CoA + N-Acetyl-L-glutamate (R00259, EC 2.3.1.1). Catalysed by N-acetylglutamate synthase: nags (107585096).
* Uroporphyrinogen I <=> Coproporphyrinogen I. Uroporphyrinogen I <=> Coproporphyrinogen I + 4 CO2 (R04972, EC 4.1.1.37). Catalysed by uroporphyrinogen decarboxylase: urod, 107602521.
* Coproporphyrinogen III <=> Coproporphyrin III. Coproporphyrinogen III + 3 Oxygen <=> Coproporphyrin III + 3 Hydrogen peroxide (R04178, EC 1.3.3.15). Catalysed by protoporphyrinogen/coproporphyrinogen III oxidase: ppox.
* Heme <=> Biliverdin. Heme + 3 [Reduced NADPH---hemoprotein reductase] + 3 Oxygen <=> Biliverdin + CO + Fe2+ + 3 [Oxidized NADPH---hemoprotein reductase] + 3 H2O (R00311, EC 1.14.14.18). Catalysed by heme oxygenase 1: hmox1a (107559231), 107563361, 107568388; heme oxygenase 2: 107553648, hmox2a (107566667), 107601585.
* Heme <=> Heme O. Heme + H2O + trans,trans-Farnesyl diphosphate <=> Heme O + Diphosphate (R07411, EC 2.5.1.141). Catalysed by heme o synthase: 107561837, cox10 (107597828).
* Heme O <=> Heme A. Heme O + H2O + 2 Acceptor <=> Heme A + 2 Reduced acceptor (R07412, EC 1.17.99.9). Catalysed by heme a synthase: cox15 (107558207), 107582029.
* 3-Phospho-D-glycerate <=> 3-Phospho-D-glyceroyl phosphate. ATP + 3-Phospho-D-glycerate <=> ADP + 3-Phospho-D-glyceroyl phosphate (R01512, EC 2.7.2.3). Catalysed by phosphoglycerate kinase: 107578280, pgk1 (107587214).
* 3-Phospho-D-glycerate <=> 3-Phosphonooxypyruvate. 3-Phospho-D-glycerate + NAD+ <=> 3-Phosphonooxypyruvate + NADH + H+ (R01513, EC 1.1.1.95). Catalysed by D-3-phosphoglycerate dehydrogenase / 2-oxoglutarate reductase: phgdh (107564133).
* L-Serine <=> Pyruvate. L-Serine <=> Pyruvate + Ammonia (R00220, EC 4.3.1.17, 4.3.1.19). Catalysed by threonine dehydratase: 107570737; L-serine/L-threonine ammonia-lyase: 107564965, 107583668.
* L-Serine <=> O-Phospho-L-serine. O-Phospho-L-serine + H2O <=> L-Serine + Orthophosphate (R00582, EC 3.1.3.3). Catalysed by phosphoserine phosphatase: psph (107562771).
* O-Phospho-L-serine <=> 3-Phosphonooxypyruvate. O-Phospho-L-serine + 2-Oxoglutarate <=> 3-Phosphonooxypyruvate + L-Glutamate (R04173, EC 2.6.1.52). Catalysed by phosphoserine aminotransferase: psat1 (107548526), 107556046.
* L-Serine <=> L-Cysteine. L-Serine + Hydrogen sulfide <=> L-Cysteine + H2O (R00891, EC 4.2.1.22). Catalysed by cystathionine beta-synthase: cbsb (107557921), cbsa (107588845).
* L-Serine <=> L-Cystathionine. L-Serine + L-Homocysteine <=> L-Cystathionine + H2O (R01290, EC 4.2.1.22). Catalysed by cystathionine beta-synthase: cbsb, cbsa.
* L-Cystathionine <=> L-Cysteine. L-Cystathionine + H2O <=> L-Cysteine + Ammonia + 2-Oxobutanoate (R01001, EC 4.4.1.1). Catalysed by cystathionine gamma-lyase: 107582733, 107585162, 107585163.
* L-Cystathionine <=> L-Homocysteine. L-Cystathionine + H2O <=> L-Homocysteine + Ammonia + Pyruvate (R01286, EC 4.4.1.13). Catalysed by kynurenine---oxoglutarate transaminase / cysteine-S-conjugate beta-lyase / glutamine---phenylpyruvate transaminase: 107587404, ccbl2 (107593160), kyat1 (107596979).
* L-Homocysteine <=> L-Methionine. 5-Methyltetrahydrofolate + L-Homocysteine <=> Tetrahydrofolate + L-Methionine (R00946, EC 2.1.1.13). Catalysed by 5-methyltetrahydrofolate--homocysteine methyltransferase: mtr (107570784).
* 2-Oxo-5-methylthiopentanoic acid <=> Homomethionine. 2-Oxo-5-methylthiopentanoic acid + L-Amino acid <=> Homomethionine + 2-Oxo acid (R08622, EC 2.6.1.-). Catalysed by branched-chain amino acid aminotransferase: 107551165, bcat2, 107587341, 107590116.
* L-Homocysteine <=> L-Methionine. Betaine + L-Homocysteine <=> N,N-Dimethylglycine + L-Methionine (R02821, EC 2.1.1.5). Catalysed by betaine-homocysteine S-methyltransferase: 107574103.
* L-Homocysteine <=> L-Methionine. S-Methyl-L-methionine + L-Homocysteine <=> 2 L-Methionine (R11063, EC 2.1.1.10). Catalysed by homocysteine S-methyltransferase: 107548664, 107590642.
* D-Glycerate <=> 2-Phospho-D-glycerate. D-Glycerate + ATP <=> 2-Phospho-D-glycerate + ADP (R08572, EC 2.7.1.165). Catalysed by glycerate 2-kinase: 107552647, glyctk (107584466).
* 2-Phospho-D-glycerate <=> Phosphoenolpyruvate. 2-Phospho-D-glycerate <=> Phosphoenolpyruvate + H2O (R00658, EC 4.2.1.11). Catalysed by enolase 1/2/3: 107549876, 107563022, 107568188, eno3 (107573930), 107575564, 107584483, eno1a (107591100), 107593367; enolase 4: 107553109, eno4 (107583639).
* 2-Phospho-D-glycerate <=> 3-Phospho-D-glycerate (R01518, EC 5.4.2.11). Catalysed by 2,3-bisphosphoglycerate-dependent phosphoglycerate mutase: 107548630, pgam1a (107588608), 107589268, 107591714, pgam1b (107598490); bisphosphoglycerate/phosphoglycerate mutase: 107576414, 107590805.
* Ammonia <=> L-Glutamine. L-Glutamine + H2O <=> L-Glutamate + Ammonia (R00256, EC 3.5.1.2, 6.3.5.5). Catalysed by glutaminase: gls2a (107549149), 107565021, 107578069, 107585893, 107586966, 107586995, glsl (107590825), 107600978, 107602138; carbamoyl-phosphate synthase / aspartate carbamoyltransferase / dihydroorotase: cad.
* L-Proline <=> (S)-1-Pyrroline-5-carboxylate. L-Proline + NAD+ <=> (S)-1-Pyrroline-5-carboxylate + NADH + H+ (R01248, EC 1.5.1.2). Catalysed by pyrroline-5-carboxylate reductase: 107552109, pycr1b (107564555), pycr3 (107567023), pycr1a (107571301), 107572052.
* L-Proline <=> (S)-1-Pyrroline-5-carboxylate. L-Proline + NADP+ <=> (S)-1-Pyrroline-5-carboxylate + NADPH + H+ (R01251, EC 1.5.1.2). Catalysed by pyrroline-5-carboxylate reductase: 107552109, pycr1b, pycr3, pycr1a, 107572052.
* L-Proline <=> (S)-1-Pyrroline-5-carboxylate. L-Proline + Quinone <=> (S)-1-Pyrroline-5-carboxylate + Hydroquinone (R01253, EC 1.5.5.2). Catalysed by proline dehydrogenase: 107566477, prodha (107585438), 107599163.
* ATP + Glycerol <=> ADP + sn-Glycerol 3-phosphate (R00847, EC 2.7.1.30). Catalysed by glycerol kinase: gk (107552382), 107588860.
* ATP + Glycerone <=> ADP + Glycerone phosphate (R01011, EC 2.7.1.29). Catalysed by triose/dihydroxyacetone kinase / FAD-AMP lyase (cyclizing): tkfc (107595319).
* ADP <=> ATP. ATP + H2O <=> ADP + Orthophosphate (R00086, EC 3.6.1.15, 3.6.1.5). Catalysed by apyrase: 107551200, 107566185, 107567076, entpd1 (107581561), entpd8 (107584429), entpd3 (107601661); nucleoside-triphosphatase: 107557727.
* ATP + 1-Acylglycerol <=> ADP + 1-Acyl-sn-glycerol 3-phosphate (R02757, EC 2.7.1.94). Catalysed by acylglycerol kinase: agk (107596952).
* Links 1-Acylglycerol and Glycerol. 1-Acylglycerol + H2O <=> Glycerol + Fatty acid (R01351, EC 3.1.1.23). Catalysed by acylglycerol lipase: 107556473, mgll (107591787); abhydrolase domain-containing protein 16A: 107551661, abhd16a (107582042).
* Links Glycerol and D-Glyceraldehyde. Glycerol + NAD+ <=> D-Glyceraldehyde + NADH + H+ (R01036, EC 1.1.1.21). Catalysed by aldehyde reductase: akr1b1.2 (107587162).
* Links D-Glyceraldehyde and D-Glycerate. D-Glyceraldehyde + NAD+ + H2O <=> D-Glycerate + NADH + H+ (R01752, EC 1.2.1.3). Catalysed by aldehyde dehydrogenase (NAD+): aldh2, aldh3a2b, 107583027, aldh3a2a, 107587226, 107597555; aldehyde dehydrogenase family 9 member A1: aldh9a1a.1, 107585917, aldh9a1b; aldehyde dehydrogenase family 7 member A1: aldh7a1.
* Links Glycerol and Triacylglycerol. Glycerol + Fatty acid <=> Triacylglycerol (R01350, EC 3.1.1.34). Catalysed by lipoprotein lipase: 107552720, 107561901, 107561902, 107588077, 107588078, lplb (107596239).
* Links Triacylglycerol and 1,2-Diacyl-sn-glycerol. Triacylglycerol + H2O <=> 1,2-Diacyl-sn-glycerol + Fatty acid (R02250, EC 3.1.1.3). Catalysed by bile salt-stimulated lipase: 107584549, 107584624; patatin-like phospholipase domain-containing protein 3: 107580453, 107592239; patatin-like phospholipase domain-containing protein 2: 107551437, 107577070; hepatic triacylglycerol lipase: 107552429, lipca (107585987); endothelial lipase: 107565987, 107599989.
* 1,2-Diacyl-sn-glycerol <=> Phosphatidate. Phosphatidate + H2O <=> 1,2-Diacyl-sn-glycerol + Orthophosphate (R02239, EC 3.1.3.4). Catalysed by phospholipid phosphatase: 107558288, 107562545, 107569666, plpp1 (107571112), 107573347, plpp3 (107581462), 107586402, plpp2b (107593320), 107597805, 107599313, 107600189, ppap2d (107602726); phosphatidate phosphatase LPIN: 107554876, 107556641, 107582339, lpin2 (107584234), 107590921, lpin1b (107593263), 107594822; diacylglycerol diphosphate phosphatase / phosphatidate phosphatase: 107553701, 107562766, plpp4 (107564770), 107586127.
* Phosphatidylserine <=> Phosphatidylethanolamine. Phosphatidylserine <=> Phosphatidylethanolamine + CO2 (R02055, EC 4.1.1.65). Catalysed by phosphatidylserine decarboxylase: 107566904, pisd (107603197).
* Phosphatidylethanolamine <=> Phosphatidate. Phosphatidylethanolamine + H2O <=> Ethanolamine + Phosphatidate (R02051, EC 3.1.4.4). Catalysed by phospholipase D1/2: 107550602, 107586035, pld1b (107586751), 107590246, 107596108, 107599219, 107600399; phospholipase D3/4: 107560172, pld3 (107575394), 107577468, 107602093.
* Phosphatidate <=> CDP-diacylglycerol. CTP + Phosphatidate <=> Diphosphate + CDP-diacylglycerol (R01799, EC 2.7.7.41). Catalysed by phosphatidate cytidylyltransferase: 107557099, 107597267, 107599214, cds1 (107602031).
* Phosphatidylcholine <=> Phosphatidate. Phosphatidylcholine + H2O <=> Phosphatidate + Choline (R01310, EC 3.1.4.4). Catalysed by phospholipase D1/2: 107550602, 107586035, pld1b, 107590246, 107596108, 107599219, 107600399; phospholipase D3/4: 107560172, pld3, 107577468, 107602093.
* Phosphatidate <=> 1-Acyl-sn-glycerol 3-phosphate. Phosphatidate + CoA <=> 1-Acyl-sn-glycerol 3-phosphate + Acyl-CoA (R02241, EC 2.3.1.51). Catalysed by lysophosphatidate acyltransferase: agpat2 (107584579), 107585387; lysocardiolipin and lysophospholipid acyltransferase: lclat1 (107568033), 107601640; lysophospholipid acyltransferase 1/2: 107549076, 107553282, mboat2a (107563902), 107601827; lysophosphatidic acid acyltransferase / lysophosphatidylinositol acyltransferase: 107553196, agpat3 (107560981), 107602916, 107603003; lysophosphatidiate acyltransferase: 107564891, agpat5 (107568909).
* 1,2-Diacyl-sn-glycerol <=> Phosphatidate. ATP + 1,2-Diacyl-sn-glycerol <=> ADP + Phosphatidate (R02240, EC 2.7.1.107). Catalysed by diacylglycerol kinase (ATP): 107549042, dgkh (107549907), 107551861, 107553311, 107554592, 107555039, 107555347, dgkab (107557545), 107559959, dgkza (107560113), 107561307, 107562901, 107569712, 107581052, 107584029, dgkb (107586980), 107587098, 107588135, dgke (107591925), 107594021, 107595737, dgkd (107600822).
* Links Triacylglycerol and 1,2-Diacyl-sn-glycerol. Triacylglycerol + CoA <=> 1,2-Diacyl-sn-glycerol + Acyl-CoA (R02251, EC 2.3.1.20). Catalysed by diacylglycerol O-acyltransferase 1: 107552801, 107557468, 107566613, dgat1b (107587805); diacylglycerol O-acyltransferase 2: 107578632, dgat2 (107588782), 107596103, mogat3 (107599198).
* Phosphatidylcholine <=> (9Z,12Z,15Z)-Octadecatrienoic acid. Phosphatidylcholine + H2O <=> 1-Acyl-sn-glycero-3-phosphocholine + (9Z,12Z,15Z)-Octadecatrienoic acid (R07859, EC 3.1.1.4). Catalysed by secretory phospholipase A2: 107550943, 107550944, 107551354, 107554411, 107554412, 107557937, pla2g12a (107564125), pla2g12b (107564523), 107564700, 107568924, 107582608, 107588994, 107592754; phospholipase B1, membrane-associated: 107583542, 107583717; cytosolic phospholipase A2: 107553138, 107553151, 107553182, 107563421, 107563437, 107563438, 107583642, 107583702, 107589895, 107591457, 107591493, 107594671, pla2g4ab (107599091), pla2g4c (107599554); calcium-independent phospholipase A2: 107559554, 107602675; HRAS-like suppressor 3: 107550865, 107550891, 107577580, 107601479, 107601481.
* Phosphatidylcholine <=> (9Z,12Z,15Z)-Octadecatrienoic acid. Phosphatidylcholine + H2O <=> 2-Acyl-sn-glycero-3-phosphocholine + (9Z,12Z,15Z)-Octadecatrienoic acid (R07860, EC 3.1.1.32). Catalysed by HRAS-like suppressor 3: 107550865, 107550891, 107577580, 107601479, 107601481.
* Phosphatidylethanolamine <=> 1,2-Diacyl-sn-glycerol. Phosphatidylethanolamine + H2O <=> 1,2-Diacyl-sn-glycerol + Ethanolamine phosphate (R02052, EC 3.1.4.62). Catalysed by sphingomyelin synthase / ceramide phosphoethanolamine synthase / phosphatidylethanolamine phospholipase C: 107553536, 107557355, 107564763, 107568955, 107568965, sgms2a (107583242), sgms1a (107583553), 107594470, sgms1b (107598611).
* Phosphatidylethanolamine <=> Phosphatidyl-N-methylethanolamine. S-Adenosyl-L-methionine + Phosphatidylethanolamine <=> S-Adenosyl-L-homocysteine + Phosphatidyl-N-methylethanolamine (R02056, EC 2.1.1.17). Catalysed by phosphatidylethanolamine/phosphatidyl-N-methylethanolamine N-methyltransferase: pemt (107595637).
* Phosphatidyl-N-methylethanolamine <=> Phosphatidyl-N-dimethylethanolamine. S-Adenosyl-L-methionine + Phosphatidyl-N-methylethanolamine <=> S-Adenosyl-L-homocysteine + Phosphatidyl-N-dimethylethanolamine (R03424, EC 2.1.1.71). Catalysed by phosphatidylethanolamine/phosphatidyl-N-methylethanolamine N-methyltransferase: pemt.
* Phosphatidyl-N-dimethylethanolamine <=> Phosphatidylcholine. S-Adenosyl-L-methionine + Phosphatidyl-N-dimethylethanolamine <=> S-Adenosyl-L-homocysteine + Phosphatidylcholine (R01320, EC 2.1.1.71). Catalysed by phosphatidylethanolamine/phosphatidyl-N-methylethanolamine N-methyltransferase: pemt.
* Phosphatidylethanolamine <=> 1,2-Diacyl-sn-glycerol. CDP-ethanolamine + 1,2-Diacyl-sn-glycerol <=> CMP + Phosphatidylethanolamine (R02057, EC 2.7.8.1). Catalysed by ethanolaminephosphotransferase: 107549067, selenoi (107571075); choline/ethanolamine phosphotransferase: 107557199, cept1b (107572554), 107598985.
* Phosphatidylserine <=> Phosphatidylethanolamine. Phosphatidylethanolamine + L-Serine <=> Phosphatidylserine + Ethanolamine (R07376, EC 2.7.8.29). Catalysed by phosphatidylserine synthase 2: ptdss2 (107559963), 107573150.
* ADP <=> ATP. ATP + NDP <=> ADP + Nucleoside triphosphate (R00331, EC 2.7.4.6). Catalysed by nucleoside-diphosphate kinase: 107548663, nme4 (107553633), 107558983, nme6 (107561929), nme3 (107567334), nme2b.1 (107573071), 107574626, 107580790, nme6 (107589089), 107590639; adenylate/nucleoside-diphosphate kinase: ak9 (107555626).
* L-Ornithine <=> L-Glutamate 5-semialdehyde. L-Ornithine + 2-Oxoglutarate <=> L-Glutamate 5-semialdehyde + L-Glutamate (R00667, EC 2.6.1.13). Catalysed by ornithine--oxo-acid transaminase: 107569518, 107570402.
* L-Glutamate 5-semialdehyde <=> L-Glutamyl 5-phosphate. L-Glutamate 5-semialdehyde + Orthophosphate + NADP+ <=> L-Glutamyl 5-phosphate + NADPH + H+ (R03313, EC 1.2.1.41). Catalysed by delta-1-pyrroline-5-carboxylate synthetase: aldh18a1, 107581629.
* L-Ornithine <=> Putrescine. L-Ornithine <=> Putrescine + CO2 (R00670, EC 4.1.1.17). Catalysed by ornithine decarboxylase: odc1 (107558485), 107579875, 107589773.
* N-Methylputrescine <=> 1-Methylpyrrolinium. N-Methylputrescine + Oxygen + H+ <=> 1-Methylpyrrolinium + Hydrogen peroxide + Ammonia (R04027, EC 1.4.3.21). Catalysed by primary-amine oxidase: aoc2.
* S-Adenosylmethioninamine + Putrescine <=> Spermidine. S-Adenosylmethioninamine + Putrescine <=> 5'-Methylthioadenosine + Spermidine (R01920, EC 2.5.1.16). Catalysed by spermidine synthase: 107570652, 107586563.
* sn-Glycerol 3-phosphate <=> Glycerone phosphate. sn-Glycerol 3-phosphate + NAD+ <=> Glycerone phosphate + NADH + H+ (R00842, EC 1.1.1.8). Catalysed by glycerol-3-phosphate dehydrogenase (NAD+): 107551192, 107552204, 107566434, 107566435, 107571627, 107575117, 107584903, 107600618.
* sn-Glycerol 3-phosphate <=> Glycerone phosphate. sn-Glycerol 3-phosphate + FAD <=> Glycerone phosphate + FADH2 (R00848, EC 1.1.5.3). Catalysed by glycerol-3-phosphate dehydrogenase: 107584813.
* sn-Glycerol 3-phosphate <=> 1-Acyl-sn-glycerol 3-phosphate. sn-Glycerol 3-phosphate + Acyl-CoA <=> 1-Acyl-sn-glycerol 3-phosphate + CoA (R00851, EC 2.3.1.15). Catalysed by glycerol-3-phosphate O-acyltransferase 1/2: gpat2 (107550920), 107566297, 107581571; glycerol-3-phosphate O-acyltransferase 3/4: 107548269, 107558124, 107565109, 107567651, 107583403, gpat3 (107589233), gpat3 (107591752), agpat9l (107594581).
* D-Ribulose 5-phosphate <=> D-Xylulose 5-phosphate (R01529, EC 5.1.3.1). Catalysed by ribulose-phosphate 3-epimerase: 107555029, rpe (107571730).
* 4-Hydroxy-3-polyprenylbenzoate <=> 3,4-Dihydroxy-5-polyprenylbenzoate. 4-Hydroxy-3-polyprenylbenzoate + 2 Reduced [2Fe-2S] ferredoxin + Oxygen + 2 H+ <=> 3,4-Dihydroxy-5-polyprenylbenzoate + 2 Oxidized [2Fe-2S] ferredoxin + H2O (R08770, EC 1.14.15.45). Catalysed by 4-hydroxy-3-polyprenylbenzoate 5-hydroxylase / 2-methoxy-6-polyprenylphenol 4-hydroxylase: 107559892.
* 3,4-Dihydroxy-5-polyprenylbenzoate <=> 3-Methoxy-4-hydroxy-5-polyprenylbenzoate. 3,4-Dihydroxy-5-polyprenylbenzoate + S-Adenosyl-L-methionine <=> 3-Methoxy-4-hydroxy-5-polyprenylbenzoate + S-Adenosyl-L-homocysteine (R08771, EC 2.1.1.114). Catalysed by polyprenyldihydroxybenzoate methyltransferase / 3-demethylubiquinol 3-O-methyltransferase: coq3 (107552820).
* 3-Methoxy-4-hydroxy-5-polyprenylbenzoate <=> 2-Polyprenyl-6-methoxyphenol. 3-Methoxy-4-hydroxy-5-polyprenylbenzoate <=> 2-Polyprenyl-6-methoxyphenol + CO2 (R08772, EC 4.1.1.130). Catalysed by 4-hydroxy-3-methoxy-5-polyprenylbenzoate decarboxylase: coq4 (107596026).
* 2-Polyprenyl-6-methoxyphenol <=> 2-Polyprenyl-6-methoxy-1,4-benzoquinone. 2-Polyprenyl-6-methoxyphenol + Oxygen <=> 2-Polyprenyl-6-methoxy-1,4-benzoquinone + H2O (R08773, EC 1.14.13.-). Catalysed by 4-hydroxy-3-polyprenylbenzoate 5-hydroxylase / 2-methoxy-6-polyprenylphenol 4-hydroxylase: 107559892.
* 2-Polyprenyl-6-methoxy-1,4-benzoquinone <=> 2-Polyprenyl-3-methyl-6-methoxy-1,4-benzoquinone. 2-Polyprenyl-6-methoxy-1,4-benzoquinone + S-Adenosyl-L-methionine <=> 2-Polyprenyl-3-methyl-6-methoxy-1,4-benzoquinone + S-Adenosyl-L-homocysteine (R08774). Catalysed by 2-methoxy-6-polyprenyl-1,4-benzoquinol methylase: 107561265.
* 2-Polyprenyl-3-methyl-6-methoxy-1,4-benzoquinone <=> 2-Polyprenyl-3-methyl-5-hydroxy-6-methoxy-1,4-benzoquinone. 2-Polyprenyl-3-methyl-6-methoxy-1,4-benzoquinone + Reduced acceptor + Oxygen <=> 2-Polyprenyl-3-methyl-5-hydroxy-6-methoxy-1,4-benzoquinone + Acceptor + H2O (R08775, EC 1.14.13.-). Catalysed by 3-demethoxyubiquinol 3-hydroxylase: coq7, 107583049.
* 2-Polyprenyl-3-methyl-5-hydroxy-6-methoxy-1,4-benzoquinone <=> Ubiquinone. 2-Polyprenyl-3-methyl-5-hydroxy-6-methoxy-1,4-benzoquinone + S-Adenosyl-L-methionine <=> Ubiquinone + S-Adenosyl-L-homocysteine (R08781, EC 2.1.1.64). Catalysed by polyprenyldihydroxybenzoate methyltransferase / 3-demethylubiquinol 3-O-methyltransferase: coq3.
* D-Fructose 6-phosphate <=> D-Fructose 1,6-bisphosphate. ATP + D-Fructose 6-phosphate <=> ADP + D-Fructose 1,6-bisphosphate (R00756, EC 2.7.1.11). Catalysed by 6-phosphofructokinase 1: 107557568, pfkma (107563631), 107564579, pfkla (107567717), pfkp (107569270), 107571503, 107572986, 107582696, pfkmb (107585122), 107588098.
* D-Fructose 1,6-bisphosphate <=> Glycerone phosphate + D-Glyceraldehyde 3-phosphate (R01068, EC 4.1.2.13). Catalysed by fructose-bisphosphate aldolase, class I: aldob (107557687), aldoab (107562009), 107581735, 107581922, aldoca (107582599), 107587231, 107588335.
* D-Glyceraldehyde 3-phosphate <=> Glycerone phosphate (R01015, EC 5.3.1.1). Catalysed by triosephosphate isomerase (TIM): tpi1b (107549487), 107549875, 107563024, 107598442.
* D-Glyceraldehyde 3-phosphate <=> 3-Phospho-D-glyceroyl phosphate. D-Glyceraldehyde 3-phosphate + Orthophosphate + NAD+ <=> 3-Phospho-D-glyceroyl phosphate + NADH + H+ (R01061, EC 1.2.1.12). Catalysed by glyceraldehyde 3-phosphate dehydrogenase (phosphorylating): 107550818, gapdh (107596669); glyceraldehyde-3-phosphate dehydrogenase (phosphorylating), spermatogenic: gapdhs (107556975), 107577408.
* D-Glyceraldehyde 3-phosphate + D-Fructose 6-phosphate <=> D-Erythrose 4-phosphate + D-Xylulose 5-phosphate. D-Fructose 6-phosphate + D-Glyceraldehyde 3-phosphate <=> D-Erythrose 4-phosphate + D-Xylulose 5-phosphate (R01067, EC 2.2.1.1). Catalysed by transketolase: 107568840, 107578334, 107582382, 107593428.
* D-Glyceraldehyde 3-phosphate + Sedoheptulose 7-phosphate <=> D-Xylulose 5-phosphate + D-Ribose 5-phosphate. Sedoheptulose 7-phosphate + D-Glyceraldehyde 3-phosphate <=> D-Ribose 5-phosphate + D-Xylulose 5-phosphate (R01641, EC 2.2.1.1). Catalysed by transketolase: 107568840, 107578334, 107582382, 107593428.
* D-Ribose 5-phosphate <=> 5-Phospho-alpha-D-ribose 1-diphosphate. ATP + D-Ribose 5-phosphate <=> AMP + 5-Phospho-alpha-D-ribose 1-diphosphate (R01049, EC 2.7.6.1). Catalysed by ribose-phosphate pyrophosphokinase: 107565138, 107569609, 107580432, 107592351, 107597240.
* D-Ribose 5-phosphate <=> D-Ribulose 5-phosphate (R01056, EC 5.3.1.6). Catalysed by ribose 5-phosphate isomerase A: 107568642.
* D-Glyceraldehyde 3-phosphate + Sedoheptulose 7-phosphate <=> D-Erythrose 4-phosphate + D-Fructose 6-phosphate. Sedoheptulose 7-phosphate + D-Glyceraldehyde 3-phosphate <=> D-Erythrose 4-phosphate + D-Fructose 6-phosphate (R08575, EC 2.2.1.2). Catalysed by transaldolase: 107567494, taldo1 (107599753).
* D-Fructose 6-phosphate <=> D-Fructose 1,6-bisphosphate. D-Fructose 1,6-bisphosphate + H2O <=> D-Fructose 6-phosphate + Orthophosphate (R00762, EC 3.1.3.11). Catalysed by fructose-1,6-bisphosphatase I: 107557612, fbp1a (107557613), 107558021, 107558028, 107596168, 107596723.
* L-2-Aminoadipate <=> 2-Oxoadipate. L-2-Aminoadipate + 2-Oxoglutarate <=> 2-Oxoadipate + L-Glutamate (R01939, EC 2.6.1.39). Catalysed by kynurenine/2-aminoadipate aminotransferase: aadat (107553806).
* 2-Oxoadipate <=> Glutaryl-CoA. 2-Oxoadipate + CoA + NAD+ <=> Glutaryl-CoA + CO2 + NADH + H+ (R01933, EC 1.2.1.-). Catalysed by dihydrolipoyl dehydrogenase: 107575708, 107576250, 107598889; 2-oxoglutarate dehydrogenase E2 component (dihydrolipoamide succinyltransferase): 107554778, dlst; 2-oxoadipate dehydrogenase E1 component: dhtkd1 (107559980), 107569696.
